2807625.3 (emmamglass/PATHGENN): Fructose and mannose metabolism
Organism: Staphylococcus sp. SM3655
10 reactions and 17 genes.
The model file names no subsystems; reactions are grouped by the subsystem or pathway that their identifiers have in BiGG, VMH, KEGG or MetaCyc, so a group may be only a fragment of its pathway.
Identifiers like dat:HRM2_08670 are KEGG genes, often of other species, which seem to stand in for this genome's matching genes.

- D-Mannitol + Protein N-pros-phosphohistidine <-> 1-O-phosphonato-D-mannitol + Protein histidine in the cytosol. Protein-N(pai)-phosphohistidine:sugar N(pai)-phosphotransferase (EC 2.7.1.69), encoded by dat:HRM2_08670 or sau:SA1960 or sau:SA1962.
- D-Fructose + Protein N-pros-phosphohistidine <-> D-fructose-1-phosphate + Protein histidine in the cytosol. Protein-N(pai)-phosphohistidine:sugar N(pai)-phosphotransferase (EC 2.7.1.69), encoded by sax:USA300HOU_0723 or saun:SAKOR_02642.
- D-fructose-1-phosphate + ATP <-> D-fructose-1,6-bisphosphate + ADP + H+ in the cytosol. Fructose-1-Phosphate Kinase (EC 2.7.1.56), encoded by sam:MW0661.
- D-fructose-1-phosphate <-> Glycerone-phosphate + D-Glyceraldehyde in the cytosol. D-Fructose 1-phosphate D-glyceraldehyde-3-phosphate-lyase (EC 4.1.2.13), encoded by sau:SA2399 or sau:SA1927.
- Sorbitol + NAD <-> NADH + H+ + D-Fructose in the cytosol. D-Glucitol:NAD+ 2-oxidoreductase (EC 1.1.1.124, 1.1.1.138, 1.1.1.14), encoded by sac:SACOL0235 or sam:MW0224.
- D-Fructose + ATP <-> 6-O-phosphonato-beta-D-fructofuranose + ADP + H+ in the cytosol. ATP:D-fructose 6-phosphotransferase (EC 2.7.1.1, 2.7.1.4), encoded by sam:MW1964.
- D-mannitol-1-phosphate + NAD <-> NADH + H+ + 6-O-phosphonato-beta-D-fructofuranose in the cytosol. D-Mannitol-1-Phosphate:Nad+ 5-Oxidoreductase (EC 1.1.1.140), encoded by sau:SA1963.
- D-mannose-6-phosphate <-> 6-O-phosphonato-beta-D-fructofuranose in the cytosol. D-mannose-6-phosphate aldose-ketose-isomerase (EC 5.3.1.8), encoded by sau:SA1945 or sau:SA2435.
- D-Allose 6-phosphate <-> Allulose 6-phosphate in the cytosol. D-Allose-6-Phosphate Aldose-Ketose-Isomerase (EC 5.3.1.-), encoded by tmt:Tmath_0186 or pcay:FRD00_24375.
- D-Mannose1-phosphate + GTP -> PPi + GDP-mannose in the cytosol. Mannose-1-Phosphate Guanylyltransferase (EC 2.7.7.13), encoded by ful:C4N20_04100.

Genes: sam:MW1964, dat:HRM2_08670, sau:SA1960, sau:SA1962, sam:MW0661, sac:SACOL0235, sam:MW0224, sau:SA1963, sau:SA2399, sau:SA1927, tmt:Tmath_0186, pcay:FRD00_24375, sax:USA300HOU_0723, saun:SAKOR_02642, sau:SA1945, sau:SA2435, ful:C4N20_04100